Generated from BioCyc Pathway/Genome Database (SystemsBioinformatics/pub-data): 2-methylcitrate cycle I
Organism: an organism or community that the file does not name
5 reactions and 3 genes.
The model file names no subsystems; reactions are grouped by the subsystem or pathway that their identifiers have in BiGG, VMH, KEGG or MetaCyc, so a group may be only a fragment of its pathway.

- CoA + propanoate + ATP -> propanoyl-CoA + diphosphate + AMP in the CCO-CYTOSOL. Propanoate:CoA ligase (AMP-forming) (EC 6.2.1.17), no gene assigned.
- propanoyl-CoA + H2O + oxaloacetate -> (2S,3S)-2-methylcitrate + CoA + H+ in the CCO-CYTOSOL. 2-METHYLCITRATE-SYNTHASE-RXN (EC 2.3.3.5), encoded by BP2368.
- (2S,3S)-2-methylcitrate -> cis-2-methylaconitate + H2O in the CCO-CYTOSOL. 2-METHYLCITRATE-DEHYDRATASE-RXN (EC 4.2.1.79), encoded by BP2371.
- cis-2-methylaconitate + H2O -> (2R,3S)-2-methylisocitrate in the CCO-CYTOSOL. 4.2.1.99-RXN, encoded by BP2369.
- (2R,3S)-2-methylisocitrate -> succinate + pyruvate in the CCO-CYTOSOL. (2S,3R)-3-Hydroxybutane-1,2,3-tricarboxylate pyruvate-lyase (EC 4.1.3.30), no gene assigned.